AGORA2 Clostridium symbiosum WAL 14163: Butanoate metabolism
Organism: Clostridium symbiosum WAL 14163
21 reactions and 8 genes.

1. 2-hydroxyglutarate dehydrogenase, EC 1.1.99.2
   2-Oxoglutarate + proton + Nicotinamide adenine dinucleotide - reduced <-> 2-hydroxyglutarate + Nicotinamide adenine dinucleotide  (cytosol)

2. (E)-Glutaconate CoA-transferase (2-hydroxyglutarate), EC 2.8.3.12
   2-hydroxyglutarate + Acetyl-CoA + proton <-> 2-hydroxyglutaryl-CoA + Acetate  (cytosol)

3. 2-hydroxyglutaryl-CoA dehydratase
   2-hydroxyglutaryl-CoA -> Glutaconoyl-CoA + Water  (cytosol)

4. Glutaconyl-CoA decarboxylase, EC 4.1.1.70
   Glutaconoyl-CoA [cytosol] + Sodium [cytosol] -> crotonoyl-CoA(4-) [cytosol] + Carbon dioxide [cytosol] + Sodium [extracellular space]

5. Vinylacetyl-CoA delta3-delta2-isomerase, EC 5.3.3.3
   3-Butenoyl-CoA <-> crotonoyl-CoA(4-)  (cytosol)
   Genes: 742740.3.peg.1321

6. acyl-CoA dehydrogenase (butanoyl-CoA)
   crotonoyl-CoA(4-) + proton + Nicotinamide adenine dinucleotide - reduced -> Butanoyl-CoA + Nicotinamide adenine dinucleotide  (cytosol)

7. Butyryl-CoA:acetate CoA-transferase, EC 2.8.3.8
   Acetate + Butanoyl-CoA -> Acetyl-CoA + Butyrate  (cytosol)

8. Acetyl-CoA:acetoacetyl-CoA transferase, reversible, EC 2.8.3.8
   Acetoacetyl-CoA + Acetate <-> Acetoacetate + Acetyl-CoA  (cytosol)
   Genes: 742740.3.peg.3762

9. acetyl-CoA: 4-hydroxybutanoate CoA transferase, EC 2.8.3.-
   4-Hydroxybutanoate + Acetyl-CoA <-> 4-Hydroxybutyryl-CoA + Acetate  (cytosol)
   Genes: 742740.3.peg.1322 or 742740.3.peg.160

10. 3-hydroxybutyryl-CoA dehydratase, EC 4.2.1.55
   4-Hydroxybutyryl-CoA <-> 3-Butenoyl-CoA + Water  (cytosol)
   Genes: 742740.3.peg.1321

11. (E)-Glutaconate CoA-transferase (glutarate), EC 2.8.3.12
   Acetyl-CoA + Glutarate <-> Acetate + glutaryl-CoA(5-)  (cytosol)

12. Glutaryl-CoA dehydrogenase, EC 1.3.99.32
   Flavin adenine dinucleotide oxidized + glutaryl-CoA(5-) + proton -> Flavin adenine dinucleotide reduced + Glutaconoyl-CoA  (cytosol)

13. Conversion of crotonoyl-CoA to butyryl-CoA by Bcd-Etf complex
   crotonoyl-CoA(4-) + Oxidized ferredoxin + 2 proton + 2 Nicotinamide adenine dinucleotide - reduced <-> Butanoyl-CoA + Reduced ferredoxin + 2 Nicotinamide adenine dinucleotide  (cytosol)

14. Ferredoxin:NAD oxidoreductase, generating a proton motive force, EC 1.18.1.3
   Reduced ferredoxin [cytosol] + Nicotinamide adenine dinucleotide [cytosol] <-> Oxidized ferredoxin [cytosol] + proton [extracellular space] + Nicotinamide adenine dinucleotide - reduced [cytosol]

15. 4-Hydroxybutanoate:NAD+ oxidoreductase, EC 1.1.1.61
   4-Hydroxybutanoate + Nicotinamide adenine dinucleotide <-> proton + Nicotinamide adenine dinucleotide - reduced + Succinic semialdehyde  (cytosol)

16. succinate-semialdehyde dehydrogenase (NAD), reversible, EC 1.2.1.16, 1.2.1.24
   Water + Nicotinamide adenine dinucleotide + Succinic semialdehyde <-> 2 proton + Nicotinamide adenine dinucleotide - reduced + Succinate  (cytosol)

17. succinate-semialdehyde dehydrogenase (NADP), reversible, EC 1.2.1.16
   Water + Nicotinamide adenine dinucleotide phosphate + Succinic semialdehyde <-> 2 proton + Nicotinamide adenine dinucleotide phosphate - reduced + Succinate  (cytosol)

18. Hydroxymethylglutaryl-CoA lyase, EC 4.1.3.4
   Hydroxymethylglutaryl-CoA -> Acetoacetate + Acetyl-CoA  (cytosol)
   Genes: 742740.3.peg.4040

19. malate decarboxylating oxidoreductase (decarboxylating), EC 1.1.1.83
   D-Malate + Nicotinamide adenine dinucleotide -> Carbon dioxide + Nicotinamide adenine dinucleotide - reduced + Pyruvate  (cytosol)
   Genes: 742740.3.peg.1159

20. acetoacetyl-CoA reductase reversible
   Acetoacetyl-CoA + proton + Nicotinamide adenine dinucleotide phosphate - reduced -> (S)-3-hydroxybutanoyl-CoA(4-) + Nicotinamide adenine dinucleotide phosphate  (cytosol)
   Genes: 742740.3.peg.3770 or 742740.3.peg.495

21. (S)-3-Hydroxybutanoyl-coa[c] 3-epimerase, EC 5.1.2.3
   (S)-3-hydroxybutanoyl-CoA(4-) <-> (R)-3-hydroxybutanoyl-CoA(4-)  (cytosol)

Genes: 742740.3.peg.1321, 742740.3.peg.3762, 742740.3.peg.1322, 742740.3.peg.160, 742740.3.peg.4040, 742740.3.peg.1159, 742740.3.peg.3770, 742740.3.peg.495